AGORA2 Eubacterium rectale ERR2230060: genome-scale metabolic model of Eubacterium rectale ERR2230060 (version 2.01)
AGORA2 reconstructs the metabolism of human-associated microbes: drafts from KBase/ModelSEED refined with the DEMETER pipeline (Heinken et al. 2023, PMID 36658342).

The model has 1140 reactions, 1016 metabolites and 635 genes. Metabolites by compartment: cytosol 886, extracellular space 130.

Subsystems (reactions, genes):
- Glycerophospholipid metabolism: 181, 24
- Exchange/demand reaction: 142, 115
- Transport, extracellular: 130, 86
- Fatty acid synthesis: 107, 8
- Cell wall biosynthesis: 43, 20
- Nucleotide interconversion: 35, 28
- Glycolysis/gluconeogenesis: 29, 30
- Vitamin B12 metabolism: 26, 14
- Valine, leucine, and isoleucine metabolism: 22, 14
- Starch and sucrose metabolism: 21, 13
- Ubiquinone and other terpenoid-quinone biosynthesis: 18, 0
- Peptide metabolism: 18, 3
- Arginine and proline metabolism: 16, 17
- Methionine and cysteine metabolism: 16, 15
- NAD metabolism: 15, 10
- Pentose phosphate pathway: 15, 17
- Citric acid cycle: 14, 5
- Terpenoid backbone biosynthesis: 14, 9
- Pyruvate metabolism: 13, 16
- Glycine, serine, alanine, and threonine metabolism: 13, 12
- Pyrimidine synthesis: 12, 18
- Folate metabolism: 11, 8
- Purine synthesis: 11, 9
- Phenylalanine metabolism: 11, 13
- CoA synthesis: 10, 7
- Aminosugar metabolism: 10, 11
- Histidine metabolism: 10, 10
- Purine catabolism: 9, 8
- Tryptophan metabolism: 9, 8
- Fatty acid oxidation: 9, 5
- Vitamin B2 metabolism: 9, 8
- Lysine metabolism: 8, 6
- Vitamin B6 metabolism: 8, 7
- Thiamine metabolism: 8, 10
- Plant polysaccharide degradation: 8, 4
- Reactions with no subsystem: 7, 15
- Heme synthesis: 7, 3
- Pentose and glucuronate interconversions: 7, 5
- Butanoate metabolism: 6, 2
- Urea cycle: 6, 5
- Alanine and aspartate metabolism: 6, 6
- Pyrimidine catabolism: 6, 6
- Fructose and mannose metabolism: 6, 8
- Glutamate metabolism: 6, 10
- Galactose metabolism: 5, 9
- Propanoate metabolism: 4, 4
- Nucleotide salvage pathway: 4, 3
- Glutathione metabolism: 4, 3
- Cholesterol metabolism: 4, 3
- Unassigned: 4, 5
- Sulfur metabolism: 3, 6
- Glyoxylate and dicarboxylate metabolism: 3, 7
- Tyrosine metabolism: 3, 4
- Biotin metabolism: 2, 2
- Nucleotide sugar metabolism: 2, 3
- Lipopolysaccharide biosynthesis: 2, 2
- tRNA Charging: 2, 1
- Biosynthesis of siderophore group nonribosomal peptides: 2, 2
- Beta-alanine metabolism: 1, 1
- Benzoate degradation: 1, 1
- Miscellaneous: 1, 0
- Inositol phosphate metabolism: 1, 1
- Naphthalene degradation: 1, 1
- Oxidative phosphorylation: 1, 1
- Selenoamino acid metabolism: 1, 1
- ROS detoxification: 1, 3